A KEGG organism pathway
Organism: Lactiplantibacillus plantarum subsp. plantarum P-8 (Prokaryotes > Bacteria > Bacilli > Lactiplantibacillus)
Derived from the reference map by orthology, which does not show that the pathway is active here.

## Genes
* LBP_cg0496: Preprotein translocase subunit SecE [K03073]
* LBP_cg0596: Preprotein translocase subunit SecG [K03075]
* LBP_cg0831: Preprotein translocase subunit secY [K03076]
* LBP_cg1871: Preprotein translocase, subunit [K03210]
* LBP_cg1175: Membrane protein oxaA 2 [K03217]
* LBP_cg2950: Membrane protein oxaA 1 [K03217]
* LBP_cg0547: Protein translocase subunit secA [K03070; EC 7.4.2.8]
* LBP_cg1248: Signal recognition particle receptor FtsY [K03110]
* LBP_cg1250: Signal recognition particle protein Ffh [K03106; EC 3.6.5.4]

This pathway is Bacterial secretion system - Lactiplantibacillus plantarum subsp. plantarum P-8.
KEGG pathway lpr03070
Class: Environmental Information Processing > Membrane transport

Gram-negative bacteria secrete a wide range of proteins whose functions include biogenesis of organelles, such as pilli and flagella, nutrient acquisition, virulence, and efflux of drugs and other toxins. Six distinct secretion systems have been shown to mediate protein export through the inner and outer membranes of Gram-negative bacteria. These pathways are highly conserved throughout the Gram-negative bacterial species. In Gram-positive bacteria, secreted proteins are commonly translocated across the single membrane by the Sec pathway or the two-arginine (Tat) pathway.
